One subsystem of SRR9205827.asm1 (Gibbons-Lab/2021_microbiome_course_data), a genome-scale metabolic model of an organism or community that the file does not name: 3 reactions and 2 genes.
The model file names no subsystems; reactions are grouped by the subsystem or pathway that their identifiers have in BiGG, VMH, KEGG or MetaCyc, so a group may be only a fragment of its pathway.

reaction | equation | compartment | EC | gene rule | PMID
Amidase | Acetamide + H2O → Acetate + Ammonium | cytosol | 3.5.1.4 | k141_35_142 | -
Choline dehydrogenase | Choline + NAD+ → Betaine aldehyde + H+ + NADH | cytosol | 1.1.1.1 | k141_72_419 | -
NH4OH dissociation | H+ + Ammonium hydroxide ⇌ H2O + Ammonium | cytosol | - | - | -

Genes: k141_35_142, k141_72_419

Subsystem: Other Amino Acid Metabolism